iCW773_rump (kaistsystemsbiology/MEResource): tRNA charging
Organism: an organism or community that the file does not name
21 reactions and 79 genes.
The model file names no subsystems; reactions are grouped by the subsystem or pathway that their identifiers have in BiGG, VMH, KEGG or MetaCyc, so a group may be only a fragment of its pathway.

- L-Alanine + ATP + tRNA(Ala) => L-Alanyl-tRNA(Ala) + AMP + Diphosphate in the cytoplasm. Alanyl-tRNA synthetase (EC 6.1.1.7), encoded by cg1838 [g22] and (cgtRNA_3529 [g23] or cgtRNA_3530 [g24] or cgtRNA_3532 [g25] or cgtRNA_3580 [g26]).
- L-Arginine + ATP + tRNA(Arg) => AMP + L-Arginyl-tRNA(Arg) + Diphosphate in the cytoplasm. Arginyl-tRNA synthetase (EC 6.1.1.19), encoded by cg1333 [g42] and (cgtRNA_3536 [g43] or cgtRNA_3537 [g44] or cgtRNA_3549 [g45] or cgtRNA_3552 [g46] or cgtRNA_3575 [g47]).
- L-Aspartate + ATP + tRNA(Asp) => AMP + L-Aspartyl-tRNA(Asp) + Diphosphate in the cytoplasm. Aspartyl-tRNA synthetase (EC 6.1.1.12, 6.1.1.23), encoded by (cg1841 [g62] or cg3208 [g63] or cg1420 [g64]) and (cgtRNA_3582 [g65] or cgtRNA_3583 [g66]).
- ATP + L-Cysteine + tRNA(Cys) => AMP + L-Cysteinyl-tRNA(Cys) + Diphosphate in the cytoplasm. Cysteinyl-tRNA synthetase (EC 6.1.1.15, 6.1.1.16), encoded by (cg2924 [g111] or cg0443 [g112]) and cgtRNA_3564 [g113].
- ATP + L-Glutamine + tRNA(Gln) => AMP + L-Glutaminyl-tRNA(Gln) + Diphosphate in the cytoplasm. Glutaminyl-tRNA synthetase (EC 6.1.1.18), encoded by (cg1404 [g167] or cg1420 [g64] or cg1203 [g168]) and (cgtRNA_3550 [g169] or cgtRNA_3553 [g170] or cgtRNA_3555 [g171]).
- ATP + Glycine + tRNA(Gly) => AMP + Glycyl-tRNA(Gly) + Diphosphate in the cytoplasm. Glycyl-tRNA synthetase (EC 6.1.1.14), encoded by cg2499 [g208] and (cgtRNA_3562 [g209] or cgtRNA_3565 [g210] or cgtRNA_3567 [g211] or cgtRNA_3574 [g212] or cgtRNA_3587 [g213]).
- ATP + L-Histidine + tRNA(His) => AMP + L-Histidyl-tRNA(His) + Diphosphate in the cytoplasm. Histidyl-tRNA synthetase (EC 6.1.1.21), encoded by cg1885 [g243] and cgtRNA_3576 [g244].
- ATP + L-Isoleucine + tRNA(Ile) => AMP + L-Isoleucyl-tRNA(Ile) + Diphosphate in the cytoplasm. Isoleucyl-tRNA synthetase (EC 6.1.1.5), encoded by cg2359 [g251] and (cgtRNA_3528 [g252] or cgtRNA_2531 [g253]).
- ATP + L-Leucine + tRNA(Leu) => AMP + L-Leucyl-tRNA(Leu) + Diphosphate in the cytoplasm. Leucyl-tRNA synthetase (EC 6.1.1.4), encoded by cg3346 [g279] and (cgtRNA_3533 [g280] or cgtRNA_3551 [g281] or cgtRNA_3558 [g282] or cgtRNA_3560 [g283] or cgtRNA_3561 [g284] or cgtRNA_3579 [g285]).
- ATP + L-Methionine + tRNA(Met) => AMP + L-Methionyl-tRNA (Met) + Diphosphate in the cytoplasm. Methionyl-tRNA synthetase (EC 6.1.1.10), encoded by cg1017 [g146] and (cgtRNA_3545 [g315] or cgtRNA_3547 [g316] or cgtRNA_3548 [g317] or cgtRNA_3570 [g318]).
- 10-Formyltetrahydrofolate + L-Methionyl-tRNA (Met) => N-Formylmethionyl-tRNA + H+ + 5,6,7,8-Tetrahydrofolate in the cytoplasm. Methionyl-tRNA formyltransferase (EC 2.1.2.9), encoded by cg1803 [g145] or cg1017 [g146].
- ATP + L-Phenylalanine + tRNA(Phe) => AMP + L-Phenylalanyl-tRNA(Phe) + Diphosphate in the cytoplasm. Phenylalanyl-tRNA synthetase (EC 6.1.1.20), encoded by cg1574 [g398] and cg1575 [g399] and cgtRNA_3581 [g400].
- ATP + L-Proline + tRNA(Pro) => AMP + Diphosphate + L-Prolyl-tRNA(Pro) in the cytoplasm. Prolyl-tRNA synthetase (EC 6.1.1.15), encoded by cg2185 [g413] and (cgtRNA_3540 [g414] or cgtRNA_3559 [g415] or cgtRNA_3573 [g416]).
- ATP + L-Serine + tRNA(Ser) => AMP + Diphosphate + L-Seryl-tRNA(Ser) in the cytoplasm. Seryl-tRNA synthetase (EC 6.1.1.11), encoded by cg3201 [g487] and (cgtRNA_3534 [g488] or cgtRNA_3535 [g489] or cgtRNA_3538 [g490] or cgtRNA_3579 [g285]).
- ATP + L-Serine + tRNA(SeCys) => AMP + Diphosphate + L-Seryl-tRNA(Ser) in the cytoplasm. Seryl-tRNA synthetase (selenocystein) (EC 6.1.1.11), encoded by cg3201 [g487].
- ATP + L-Threonine + tRNA(Thr) => AMP + Diphosphate + L-Threonyl-tRNA(Thr) in the cytoplasm. Threonyl-tRNA synthetase (EC 6.1.1.3), encoded by cg1880 [g510] and (cgtRNA_3541 [g511] or cgtRNA_3543 [g512] or cgtRNA_3544 [g513] or cgtRNA_3586 [g514]).
- ATP + tRNA(Trp) + L-Tryptophan => AMP + Diphosphate + L-Tryptophanyl-tRNA(Trp) in the cytoplasm. Tryptophanyl-tRNA synthetase (EC 6.1.1.2), encoded by cg0779 [g532] and cgtRNA_3546 [g533].
- ATP + tRNA(Tyr) + L-Tyrosine => AMP + Diphosphate + L-Tyrosyl-tRNA(Tyr) in the cytoplasm. tyrosyl-tRNA synthetase (EC 6.1.1.1), encoded by cg1594 [g537] and cgtRNA_3542 [g538].
- ATP + tRNA(Val) + L-Valine => AMP + Diphosphate + L-Valyl-tRNA(Val) in the cytoplasm. Valyl-tRNA synthetase (EC 6.1.1.9), encoded by cg2609 [g554] and (cgtRNA_3563 [g555] or cgtRNA_3566 [g556] or cgtRNA_3568 [g557] or cgtRNA_3569 [g558]).
- L-Asparagine + ATP + tRNA(Asn) => AMP + L-Asparaginyl-tRNA(Asn) + Diphosphate in the cytoplasm. Asparaginyl-tRNA synthetase (EC 6.1.1.22), encoded by cgtRNA_3571 [g767] or cgtRNA_3572 [g768].
- ATP + L-Lysine + tRNA(Lys) => AMP + L-Lysine-tRNA (Lys) + Diphosphate in the cytoplasm. Lysyl-tRNA synthetase (EC 6.1.1.6), encoded by cg2974 [g769] and (cgtRNA_3577 [g770] or cgtRNA_3578 [g771] or cgtRNA_3585 [g772]).

Genes: cg1838, cgtRNA_3529, cgtRNA_3530, cgtRNA_3532, cgtRNA_3580, cg1333, cgtRNA_3536, cgtRNA_3537, cgtRNA_3549, cgtRNA_3552, cgtRNA_3575, cg1841, cg3208, cg1420, cgtRNA_3582, cgtRNA_3583, cg2924, cg0443, cgtRNA_3564, cg1803, cg1017, cg1404, cg1203, cgtRNA_3550, cgtRNA_3553, cgtRNA_3555, cg2499, cgtRNA_3562, cgtRNA_3565, cgtRNA_3567, cgtRNA_3574, cgtRNA_3587, cg1885, cgtRNA_3576, cg2359, cgtRNA_3528, cgtRNA_2531, cg3346, cgtRNA_3533, cgtRNA_3551, cgtRNA_3558, cgtRNA_3560, cgtRNA_3561, cgtRNA_3579, cgtRNA_3545, cgtRNA_3547, cgtRNA_3548, cgtRNA_3570, cg1574, cg1575, cgtRNA_3581, cg2185, cgtRNA_3540, cgtRNA_3559, cgtRNA_3573, cg3201, cgtRNA_3534, cgtRNA_3535, cgtRNA_3538, cg1880, cgtRNA_3541, cgtRNA_3543, cgtRNA_3544, cgtRNA_3586, cg0779, cgtRNA_3546, cg1594, cgtRNA_3542, cg2609, cgtRNA_3563, cgtRNA_3566, cgtRNA_3568, cgtRNA_3569, cgtRNA_3571, cgtRNA_3572, cg2974, cgtRNA_3577, cgtRNA_3578, cgtRNA_3585